EMBL GEMs Culturomica massiliensis Marseille P2698: Cell Envelope Biosynthesis
Organism: Culturomica massiliensis Marseille P2698
118 reactions and 39 genes.
The model file names no subsystems; reactions are grouped by the subsystem or pathway that their identifiers have in BiGG, VMH, KEGG or MetaCyc, so a group may be only a fragment of its pathway.

reaction | equation | compartment | EC | gene rule | PMID
3-oxoacyl-[acyl-carrier-protein] reductase (n-C4:0) | Acetoacetyl-ACP + H+ + NADPH <-> (3R)-3-Hydroxyacyl-[acyl-carrier protein] + NADP+ | cytosol | 1.1.1.100 | WP_021988746.1 or WP_068692114.1 | -
3-hydroxyacyl-[acyl-carrier-protein] dehydratase (n-C4:0) | (3R)-3-Hydroxyacyl-[acyl-carrier protein] -> But-2-enoyl-[acyl-carrier protein] + H2O | cytosol | 4.2.1.58 | - | -
Enoyl-[acyl-carrier-protein] reductase (NADH) (n-C4:0) | But-2-enoyl-[acyl-carrier protein] + H+ + NADH -> Butyryl-ACP (n-C4:0ACP) + NAD+ | cytosol | 2.3.1.- | WP_021987162.1 or WP_021988657.1 | -
3-oxoacyl-[acyl-carrier-protein] synthase (n-C6:0) | Butyryl-ACP (n-C4:0ACP) + H+ + Malonyl-[acyl-carrier protein] -> 3-Oxohexanoyl-[acyl-carrier protein] + Acyl carrier protein + CO2 | cytosol | 2.3.1.86 | WP_021987885.1 or WP_068691649.1 or WP_068692239.1 | -
3-oxoacyl-[acyl-carrier-protein] reductase (n-C6:0) | 3-Oxohexanoyl-[acyl-carrier protein] + H+ + NADPH <-> (R)-3-Hydroxyhexanoyl-[acyl-carrier protein] + NADP+ | cytosol | 2.3.1.86 | WP_021988746.1 or WP_068692114.1 | -
3-hydroxyacyl-[acyl-carrier-protein] dehydratase (n-C6:0) | (R)-3-Hydroxyhexanoyl-[acyl-carrier protein] -> H2O + Trans-Hex-2-enoyl-[acyl-carrier protein] | cytosol | 4.2.1.59 | - | -
Enoyl-[acyl-carrier-protein] reductase (NADH) (n-C6:0) | H+ + NADH + Trans-Hex-2-enoyl-[acyl-carrier protein] -> Hexanoyl-ACP (n-C6:0ACP) + NAD+ | cytosol | 2.3.1.- | WP_021987162.1 or WP_021988657.1 | -
3-oxoacyl-[acyl-carrier-protein] synthase (n-C8:0) | H+ + Hexanoyl-ACP (n-C6:0ACP) + Malonyl-[acyl-carrier protein] -> 3-Oxooctanoyl-[acyl-carrier protein] + Acyl carrier protein + CO2 | cytosol | 2.3.1.86 | WP_021987885.1 or WP_068691649.1 or WP_068692239.1 | -
3-oxoacyl-[acyl-carrier-protein] reductase (n-C8:0) | 3-Oxooctanoyl-[acyl-carrier protein] + H+ + NADPH <-> (R)-3-Hydroxyoctanoyl-[acyl-carrier protein] + NADP+ | cytosol | 2.3.1.86 | WP_021988746.1 or WP_068692114.1 | -
3-hydroxyacyl-[acyl-carrier-protein] dehydratase (n-C8:0) | (R)-3-Hydroxyoctanoyl-[acyl-carrier protein] -> H2O + Trans-Oct-2-enoyl-[acyl-carrier protein] | cytosol | 4.2.1.59 | - | -
Enoyl-[acyl-carrier-protein] reductase (NADH) (n-C8:0) | H+ + NADH + Trans-Oct-2-enoyl-[acyl-carrier protein] -> NAD+ + Octanoyl-ACP (n-C8:0ACP) | cytosol | 2.3.1.- | WP_021987162.1 or WP_021988657.1 | -
3-oxoacyl-[acyl-carrier-protein] synthase (n-C10:0) | H+ + Malonyl-[acyl-carrier protein] + Octanoyl-ACP (n-C8:0ACP) -> 3-Oxodecanoyl-[acyl-carrier protein] + Acyl carrier protein + CO2 | cytosol | 2.3.1.86 | WP_021987885.1 or WP_068691649.1 or WP_068692239.1 | -
3-oxoacyl-[acyl-carrier-protein] reductase (n-C10:0) | 3-Oxodecanoyl-[acyl-carrier protein] + H+ + NADPH <-> (R)-3-Hydroxydecanoyl-[acyl-carrier protein] + NADP+ | cytosol | 2.3.1.86 | WP_021988746.1 or WP_068692114.1 | -
3-hydroxyacyl-[acyl-carrier-protein] dehydratase (n-C10:0) | (R)-3-Hydroxydecanoyl-[acyl-carrier protein] -> H2O + Trans-Dec-2-enoyl-[acyl-carrier protein] | cytosol | 4.2.1.59 | - | -
Enoyl-[acyl-carrier-protein] reductase (NADH) (n-C10:0) | H+ + NADH + Trans-Dec-2-enoyl-[acyl-carrier protein] -> Decanoyl-ACP (n-C10:0ACP) + NAD+ | cytosol | 2.3.1.- | WP_021987162.1 or WP_021988657.1 | -
3-oxoacyl-[acyl-carrier-protein] synthase (n-C12:0) | Decanoyl-ACP (n-C10:0ACP) + H+ + Malonyl-[acyl-carrier protein] -> 3-Oxododecanoyl-[acyl-carrier protein] + Acyl carrier protein + CO2 | cytosol | 2.3.1.86 | WP_021987885.1 or WP_068691649.1 or WP_068692239.1 | -
3-oxoacyl-[acyl-carrier-protein] reductase (n-C12:0) | 3-Oxododecanoyl-[acyl-carrier protein] + H+ + NADPH <-> (R)-3-Hydroxydodecanoyl-[acyl-carrier protein] + NADP+ | cytosol | 2.3.1.86 | WP_021988746.1 or WP_068692114.1 | -
3-hydroxyacyl-[acyl-carrier-protein] dehydratase (n-C12:0) | (R)-3-Hydroxydodecanoyl-[acyl-carrier protein] -> H2O + Trans-Dodec-2-enoyl-[acyl-carrier protein] | cytosol | 4.2.1.59 | - | -
Enoyl-[acyl-carrier-protein] reductase (NADH) (n-C12:0) | H+ + NADH + Trans-Dodec-2-enoyl-[acyl-carrier protein] -> Dodecanoyl-ACP (n-C12:0ACP) + NAD+ | cytosol | 2.3.1.- | WP_021987162.1 or WP_021988657.1 | -
3-oxoacyl-[acyl-carrier-protein] synthase (n-C14:0) | Dodecanoyl-ACP (n-C12:0ACP) + H+ + Malonyl-[acyl-carrier protein] -> 3-Oxotetradecanoyl-[acyl-carrier protein] + Acyl carrier protein + CO2 | cytosol | 2.3.1.86 | WP_021987885.1 or WP_068691649.1 or WP_068692239.1 | -
3-oxoacyl-[acyl-carrier-protein] reductase (n-C14:0) | 3-Oxotetradecanoyl-[acyl-carrier protein] + H+ + NADPH <-> (R)-3-Hydroxytetradecanoyl-[acyl-carrier protein] + NADP+ | cytosol | 2.3.1.86 | WP_021988746.1 or WP_068692114.1 | -
3-hydroxyacyl-[acyl-carrier-protein] dehydratase (n-C14:0) | (R)-3-Hydroxytetradecanoyl-[acyl-carrier protein] -> H2O + Trans-Tetradec-2-enoyl-[acyl-carrier protein] | cytosol | 4.2.1.59 | - | -
Enoyl-[acyl-carrier-protein] reductase (NADH) (n-C14:0) | H+ + NADH + Trans-Tetradec-2-enoyl-[acyl-carrier protein] -> Myristoyl-ACP (n-C14:0ACP) + NAD+ | cytosol | 2.3.1.- | WP_021987162.1 or WP_021988657.1 | -
3-oxoacyl-[acyl-carrier-protein] synthase (n-C16:0) | H+ + Malonyl-[acyl-carrier protein] + Myristoyl-ACP (n-C14:0ACP) -> 3-Oxohexadecanoyl-[acyl-carrier protein] + Acyl carrier protein + CO2 | cytosol | 2.3.1.86 | WP_021987885.1 or WP_068691649.1 or WP_068692239.1 | -
3-oxoacyl-[acyl-carrier-protein] reductase (n-C16:0) | 3-Oxohexadecanoyl-[acyl-carrier protein] + H+ + NADPH <-> R-3-hydroxypalmitoyl-[acyl-carrier protein] + NADP+ | cytosol | 2.3.1.86 | WP_021988746.1 or WP_068692114.1 | -
3-hydroxyacyl-[acyl-carrier-protein] dehydratase (n-C16:0) | R-3-hydroxypalmitoyl-[acyl-carrier protein] -> H2O + Trans-Hexadec-2-enoyl-[acyl-carrier protein] | cytosol | 4.2.1.59 | - | -
Enoyl-[acyl-carrier-protein] reductase (NADH) (n-C16:0) | H+ + NADH + Trans-Hexadec-2-enoyl-[acyl-carrier protein] -> NAD+ + Palmitoyl-ACP (n-C16:0ACP) | cytosol | 1.3.1.9 | WP_021987162.1 or WP_021988657.1 | -
3-oxoacyl-[acyl-carrier-protein] synthase (n-C18:0) | H+ + Malonyl-[acyl-carrier protein] + Palmitoyl-ACP (n-C16:0ACP) -> 3-Oxooctadecanoyl-[acyl-carrier protein] + Acyl carrier protein + CO2 | cytosol | 2.3.1.41 | WP_021987885.1 or WP_068691649.1 or WP_068692239.1 | -
3-oxoacyl-[acyl-carrier-protein] reductase (n-C18:0) | 3-Oxooctadecanoyl-[acyl-carrier protein] + H+ + NADPH <-> (R)-3-Hydroxyoctadecanoyl-[acyl-carrier protein] + NADP+ | cytosol | 1.1.1.100 | WP_021988746.1 or WP_068692114.1 | -
3-hydroxyacyl-[acyl-carrier-protein] dehydratase (n-C18:0) | (R)-3-Hydroxyoctadecanoyl-[acyl-carrier protein] -> H2O + Trans-octadec-2-enoyl-[acyl-carrier protein] | cytosol | 4.2.1.61 | - | -
Enoyl-[acyl-carrier-protein] reductase (NADH) (n-C18:0) | H+ + NADH + Trans-octadec-2-enoyl-[acyl-carrier protein] -> NAD+ + Octadecanoyl-ACP (n-C18:0ACP) | cytosol | 1.3.1.9 | WP_021987162.1 or WP_021988657.1 | -
Enoyl-[acyl-carrier-protein] reductase (NADPH) (n-C18:0) | H+ + NADPH + Trans-octadec-2-enoyl-[acyl-carrier protein] -> NADP+ + Octadecanoyl-ACP (n-C18:0ACP) | cytosol | 1.3.1.10 | WP_021988657.1 | -
Acyl-[acyl-carrier-protein] synthetase (n-C14:0) | Acyl carrier protein + ATP + Tetradecanoate (n-C14:0) -> AMP + Myristoyl-ACP (n-C14:0ACP) + Diphosphate | cytosol | 6.2.1.20 | WP_068689998.1 | -
Fatty-acyl-ACP hydrolase | H2O + Myristoyl-ACP (n-C14:0ACP) -> Acyl carrier protein + H+ + Tetradecanoate (n-C14:0) | cytosol | 3.1.2.14 | WP_068690399.1 | -
Acyl-[acyl-carrier-protein] synthetase  (n-C14:1) | Acyl carrier protein + ATP + Tetradecenoate (n-C14:1) -> AMP + Diphosphate + Cis-tetradec-7-enoyl-[acyl-carrier protein] (n-C14:1) | cytosol | 6.2.1.20 | WP_068689998.1 | -
3-oxoacyl-[acyl-carrier-protein] synthase (n-C16:1) | H+ + Malonyl-[acyl-carrier protein] + Cis-tetradec-7-enoyl-[acyl-carrier protein] (n-C14:1) -> 3-oxo-cis-palm-9-eoyl-[acyl-carrier protein] + Acyl carrier protein + CO2 | cytosol | 2.3.1.41 | WP_021987885.1 or WP_068691649.1 or WP_068692239.1 | -
3-oxoacyl-[acyl-carrier-protein] reductase (n-C16:1) | 3-oxo-cis-palm-9-eoyl-[acyl-carrier protein] + H+ + NADPH -> (R)-3-hydroxy-cis-palm-9-eoyl-[acyl-carrier protein] + NADP+ | cytosol | 1.1.1.100 | WP_021988746.1 or WP_068692114.1 | -
3-hydroxyacyl-[acyl-carrier-protein] dehydratase (n-C16:1) | (R)-3-hydroxy-cis-palm-9-eoyl-[acyl-carrier protein] -> H2O + Trans-3-cis-9-palmitoleoyl-[acyl-carrier protein] | cytosol | 4.2.1.61 | - | -
Enoyl-[acyl-carrier-protein] reductase (NADH) (n-C16:1) | H+ + NADH + Trans-3-cis-9-palmitoleoyl-[acyl-carrier protein] -> Cis-hexadec-9-enoyl-[acyl-carrier protein] (n-C16:1) + NAD+ | cytosol | 1.3.1.9 | WP_021987162.1 or WP_021988657.1 | -
3-oxoacyl-[acyl-carrier-protein] synthase (n-C18:1) | H+ + Cis-hexadec-9-enoyl-[acyl-carrier protein] (n-C16:1) + Malonyl-[acyl-carrier protein] -> 3-oxo-cis-vacc-11-enoyl-[acyl-carrier protein] + Acyl carrier protein + CO2 | cytosol | 2.3.1.179 | WP_021987885.1 or WP_068691649.1 or WP_068692239.1 | -
3-oxoacyl-[acyl-carrier-protein] reductase (n-C18:1) | 3-oxo-cis-vacc-11-enoyl-[acyl-carrier protein] + H+ + NADPH -> (R)-3-hydroxy-cis-vacc-11-enoyl-[acyl-carrier protein] + NADP+ | cytosol | 1.1.1.100 | WP_021988746.1 or WP_068692114.1 | -
3-hydroxyacyl-[acyl-carrier-protein] dehydratase (n-C18:1) | (R)-3-hydroxy-cis-vacc-11-enoyl-[acyl-carrier protein] -> H2O + Trans-3-cis-11-vacceoyl-[acyl-carrier protein] | cytosol | 4.2.1.61 | - | -
Enoyl-[acyl-carrier-protein] reductase (NADH) (n-C18:1) | H+ + NADH + Trans-3-cis-11-vacceoyl-[acyl-carrier protein] -> NAD+ + Cis-octadec-11-enoyl-[acyl-carrier protein] (n-C18:1) | cytosol | 1.3.1.9 | WP_021987162.1 or WP_021988657.1 | -
Enoyl-[acyl-carrier-protein] reductase (NADPH) (n-C18:1) | H+ + NADPH + Trans-3-cis-11-vacceoyl-[acyl-carrier protein] -> NADP+ + Cis-octadec-11-enoyl-[acyl-carrier protein] (n-C18:1) | cytosol | 1.3.1.10 | WP_021988657.1 | -
Acyl-[acyl-carrier-protein] synthetase  (n-C16:0) | Acyl carrier protein + ATP + Hexadecanoate (n-C16:0) -> AMP + Palmitoyl-ACP (n-C16:0ACP) + Diphosphate | cytosol | 6.2.1.20 | WP_068689998.1 | -
Fatty-acyl-ACP hydrolase | H2O + Palmitoyl-ACP (n-C16:0ACP) -> Acyl carrier protein + H+ + Hexadecanoate (n-C16:0) | cytosol | 3.1.2.14 | WP_068690399.1 | -
Acyl-[acyl-carrier-protein] synthetase  (n-C16:1) | Acyl carrier protein + ATP + Hexadecenoate (n-C16:1) -> AMP + Cis-hexadec-9-enoyl-[acyl-carrier protein] (n-C16:1) + Diphosphate | cytosol | - | WP_068689998.1 | -
Fatty-acyl-ACP hydrolase | H2O + Cis-hexadec-9-enoyl-[acyl-carrier protein] (n-C16:1) -> Acyl carrier protein + H+ + Hexadecenoate (n-C16:1) | cytosol | 3.1.2.14 | WP_068690399.1 | -
Acyl-[acyl-carrier-protein] synthetase  (n-C18:1) | Acyl carrier protein + ATP + Octadecenoate (n-C18:1) -> AMP + Cis-octadec-11-enoyl-[acyl-carrier protein] (n-C18:1) + Diphosphate | cytosol | - | WP_068689998.1 | -
Acyl-[acyl-carrier-protein] synthetase  (n-C18:0) | Acyl carrier protein + ATP + Octadecanoate (n-C18:0) -> AMP + Octadecanoyl-ACP (n-C18:0ACP) + Diphosphate | cytosol | 6.2.1.20 | WP_068689998.1 | -
Acyl-[acyl-carrier-protein] synthetase  (n-C12:0) | Acyl carrier protein + ATP + Dodecanoate (n-C12:0) -> AMP + Dodecanoyl-ACP (n-C12:0ACP) + Diphosphate | cytosol | 6.2.1. | WP_068689998.1 | -
Fatty-acyl-ACP hydrolase | Dodecanoyl-ACP (n-C12:0ACP) + H2O -> Acyl carrier protein + Dodecanoate (n-C12:0) + H+ | cytosol | 3.1.2.21 | WP_068690399.1 | -
Acyl-[acyl-carrier-protein] synthetase  (n-C10:0) | Acyl carrier protein + ATP + Decanoate (n-C10:0) -> AMP + Decanoyl-ACP (n-C10:0ACP) + Diphosphate | cytosol | 6.2.1.20 | WP_068689998.1 | -
Fatty-acyl-ACP hydrolase | Decanoyl-ACP (n-C10:0ACP) + H2O -> Acyl carrier protein + Decanoate (n-C10:0) + H+ | cytosol | 3.1.2.21 | WP_068690399.1 | -
Acyl-[acyl-carrier-protein] synthetase  (n-C8:0) | Acyl carrier protein + ATP + Octanoate (n-C8:0) -> AMP + Octanoyl-ACP (n-C8:0ACP) + Diphosphate | cytosol | 6.2.1. | WP_068689998.1 | -
Fatty-acyl-ACP hydrolase | H2O + Octanoyl-ACP (n-C8:0ACP) -> Acyl carrier protein + H+ + Octanoate (n-C8:0) | cytosol | 3.1.2.21 | WP_068690399.1 | -
Enoyl-[acyl-carrier-protein] reductase (NADPH) (n-C16:1) | H+ + NADPH + Trans-3-cis-9-palmitoleoyl-[acyl-carrier protein] -> Cis-hexadec-9-enoyl-[acyl-carrier protein] (n-C16:1) + NADP+ | cytosol | 1.3.1.10 | WP_021988657.1 | -
Fatty-acyl-ACP hydrolase | H2O + Cis-tetradec-7-enoyl-[acyl-carrier protein] (n-C14:1) -> Acyl carrier protein + H+ + Tetradecenoate (n-C14:1) | cytosol | 3.1.2.14 | WP_068690399.1 | -
Enoyl-[acyl-carrier-protein] reductase (NADPH) (n-C16:0) | H+ + NADPH + Trans-Hexadec-2-enoyl-[acyl-carrier protein] -> NADP+ + Palmitoyl-ACP (n-C16:0ACP) | cytosol | 1.3.1.10 | WP_021988657.1 | -
Enoyl-[acyl-carrier-protein] reductase (NADPH) (n-C14:0) | H+ + NADPH + Trans-Tetradec-2-enoyl-[acyl-carrier protein] -> Myristoyl-ACP (n-C14:0ACP) + NADP+ | cytosol | 2.3.1.86 | WP_021988657.1 | -
Enoyl-[acyl-carrier-protein] reductase (NADPH) (n-C12:0) | H+ + NADPH + Trans-Dodec-2-enoyl-[acyl-carrier protein] -> Dodecanoyl-ACP (n-C12:0ACP) + NADP+ | cytosol | 2.3.1.86 | WP_021988657.1 | -
Enoyl-[acyl-carrier-protein] reductase (NADPH) (n-C10:0) | H+ + NADPH + Trans-Dec-2-enoyl-[acyl-carrier protein] -> Decanoyl-ACP (n-C10:0ACP) + NADP+ | cytosol | 2.3.1.86 | WP_021988657.1 | -
Trans-2-decenoyl-ACP isomerase | Trans-Dec-2-enoyl-[acyl-carrier protein] <-> Cis-dec-3-enoyl-[acyl-carrier protein] (n-C10:1) | cytosol | - | - | -
3-oxoacyl-[acyl-carrier-protein] synthase (n-C12:1) | Cis-dec-3-enoyl-[acyl-carrier protein] (n-C10:1) + H+ + Malonyl-[acyl-carrier protein] -> 3-oxo-cis-dodec-5-enoyl-[acyl-carrier protein] + Acyl carrier protein + CO2 | cytosol | 2.3.1.41 | WP_021987885.1 or WP_068691649.1 or WP_068692239.1 | -
3-oxoacyl-[acyl-carrier-protein] reductase (n-C12:1) | 3-oxo-cis-dodec-5-enoyl-[acyl-carrier protein] + H+ + NADPH -> (R)-3-hydroxy-cis-dodec-5-enoyl-[acyl-carrier protein] + NADP+ | cytosol | 1.1.1.100 | WP_021988746.1 or WP_068692114.1 | -
3-hydroxyacyl-[acyl-carrier-protein] dehydratase (n-C12:1) | (R)-3-hydroxy-cis-dodec-5-enoyl-[acyl-carrier protein] -> H2O + Trans-3-cis-5-dodecenoyl-[acyl-carrier protein] | cytosol | 4.2.1.61 | - | -
Enoyl-[acyl-carrier-protein] reductase (NADH) (n-C12:1) | H+ + NADH + Trans-3-cis-5-dodecenoyl-[acyl-carrier protein] -> Cis-dodec-5-enoyl-[acyl-carrier protein] (n-C12:1) + NAD+ | cytosol | 1.3.1.9 | WP_021987162.1 or WP_021988657.1 | -
3-oxoacyl-[acyl-carrier-protein] synthase (n-C14:1) | Cis-dodec-5-enoyl-[acyl-carrier protein] (n-C12:1) + H+ + Malonyl-[acyl-carrier protein] -> 3-oxo-cis-myristol-7-eoyl-[acyl-carrier protein] + Acyl carrier protein + CO2 | cytosol | 2.3.1.41 | WP_021987885.1 or WP_068691649.1 or WP_068692239.1 | -
3-oxoacyl-[acyl-carrier-protein] reductase (n-C14:1) | 3-oxo-cis-myristol-7-eoyl-[acyl-carrier protein] + H+ + NADPH -> (R)-3-hydroxy-cis-myristol-7-eoyl-[acyl-carrier protein] + NADP+ | cytosol | 1.1.1.100 | WP_021988746.1 or WP_068692114.1 | -
3-hydroxyacyl-[acyl-carrier-protein] dehydratase (n-C14:1) | (R)-3-hydroxy-cis-myristol-7-eoyl-[acyl-carrier protein] -> H2O + Trans-3-cis-7-myristoleoyl-[acyl-carrier protein] | cytosol | 4.2.1.61 | - | -
Enoyl-[acyl-carrier-protein] reductase (NADH) (n-C14:1) | H+ + NADH + Trans-3-cis-7-myristoleoyl-[acyl-carrier protein] -> NAD+ + Cis-tetradec-7-enoyl-[acyl-carrier protein] (n-C14:1) | cytosol | 1.3.1.9 | WP_021987162.1 or WP_021988657.1 | -
Enoyl-[acyl-carrier-protein] reductase (NADPH) (n-C14:1) | H+ + NADPH + Trans-3-cis-7-myristoleoyl-[acyl-carrier protein] -> NADP+ + Cis-tetradec-7-enoyl-[acyl-carrier protein] (n-C14:1) | cytosol | 1.3.1.10 | WP_021988657.1 | -
Enoyl-[acyl-carrier-protein] reductase (NADPH) (n-C12:1) | H+ + NADPH + Trans-3-cis-5-dodecenoyl-[acyl-carrier protein] -> Cis-dodec-5-enoyl-[acyl-carrier protein] (n-C12:1) + NADP+ | cytosol | 1.3.1.10 | WP_021988657.1 | -
Enoyl-[acyl-carrier-protein] reductase (NADPH) (n-C8:0) | H+ + NADPH + Trans-Oct-2-enoyl-[acyl-carrier protein] -> NADP+ + Octanoyl-ACP (n-C8:0ACP) | cytosol | 2.3.1.86 | WP_021988657.1 | -
Enoyl-[acyl-carrier-protein] reductase (NADPH) (n-C6:0) | H+ + NADPH + Trans-Hex-2-enoyl-[acyl-carrier protein] -> Hexanoyl-ACP (n-C6:0ACP) + NADP+ | cytosol | 2.3.1.86 | WP_021988657.1 | -
Enoyl-[acyl-carrier-protein] reductase (NADPH) (n-C4:0) | But-2-enoyl-[acyl-carrier protein] + H+ + NADPH -> Butyryl-ACP (n-C4:0ACP) + NADP+ | cytosol | 2.3.1.86 | WP_021988657.1 | -
D-alanine-D-alanine ligase (reversible) | 2 D-Alanine + ATP <-> ADP + D-Alanyl-D-alanine + H+ + Phosphate | cytosol | 6.3.2.4 | WP_021988114.1 or WP_068689777.1 | -
UDP-N-acetylmuramoyl-L-alanyl-D-glutamyl-meso-2,6-diaminopimeloyl-D-alanyl-D-alanine synthetase | D-Alanyl-D-alanine + ATP + UDP-N-acetylmuramoyl-L-alanyl-D-gamma-glutamyl-meso-2,6-diaminopimelate -> ADP + H+ + Phosphate + UDP-N-acetylmuramoyl-L-alanyl-D-glutamyl-meso-2,6-diaminopimeloyl-D-alanyl-D-alanine | cytosol | 6.3.2.10 | WP_068690795.1 | -
Phospho-N-acetylmuramoyl-pentapeptide-transferase (meso-2,6-diaminopimelate) | Undecaprenyl phosphate + UDP-N-acetylmuramoyl-L-alanyl-D-glutamyl-meso-2,6-diaminopimeloyl-D-alanyl-D-alanine -> Undecaprenyl-diphospho-N-acetylmuramoyl-L-alanyl-D-glutamyl-meso-2,6-diaminopimeloyl-D-alanyl-D-alanine + UMP | cytosol | 2.7.8.13 | WP_021986543.1 | -
UDP-N-acetylglucosamine-N-acetylmuramyl-(pentapeptide)pyrophosphoryl-undecaprenol N-acetylglucosamine transferase | UDP-N-acetyl-D-glucosamine + Undecaprenyl-diphospho-N-acetylmuramoyl-L-alanyl-D-glutamyl-meso-2,6-diaminopimeloyl-D-alanyl-D-alanine -> H+ + Undecaprenyl-diphospho-N-acetylmuramoyl-(N-acetylglucosamine)-L-ala-D-glu-meso-2,6-diaminopimeloyl-D-ala-D-ala + UDP | cytosol | 2.4.1.227 | WP_068688288.1 | -
Fatty-acid-CoA ligase (decanoate transport via vectoral Co-A coupling) | ATP [cytosol] + CoA [cytosol] + Decanoate (n-C10:0) [periplasm] + H+ [periplasm] -> AMP [cytosol] + Decanoyl-CoA (n-C10:0CoA) [cytosol] + H+ [cytosol] + Diphosphate [cytosol] | several | - | WP_068691133.1 | -
Fatty-acid-CoA ligase (dodecanoate transport via vectoral Co-A coupling) | ATP [cytosol] + CoA [cytosol] + Dodecanoate (n-C12:0) [periplasm] + H+ [periplasm] -> AMP [cytosol] + Dodecanoyl-CoA (n-C12:0CoA) [cytosol] + H+ [cytosol] + Diphosphate [cytosol] | several | - | WP_068691133.1 | -
Fatty-acid-CoA ligase (tetradecanoate transport via vectoral Co-A coupling) | ATP [cytosol] + CoA [cytosol] + H+ [periplasm] + Tetradecanoate (n-C14:0) [periplasm] -> AMP [cytosol] + H+ [cytosol] + Diphosphate [cytosol] + Tetradecanoyl-CoA (n-C14:0CoA) [cytosol] | several | - | WP_068691133.1 | -
Fatty-acid-CoA ligase (tetradecenoate transport via vectoral Co-A coupling) | ATP [cytosol] + CoA [cytosol] + H+ [periplasm] + Tetradecenoate (n-C14:1) [periplasm] -> AMP [cytosol] + H+ [cytosol] + Diphosphate [cytosol] + Tetradecenoyl-CoA (n-C14:1CoA) [cytosol] | several | - | WP_068691133.1 | -
Fatty-acid-CoA thioesterase (tetradecenoate) | H2O + Tetradecenoyl-CoA (n-C14:1CoA) -> CoA + H+ + Tetradecenoate (n-C14:1) | cytosol | - | - | -
Fatty-acid-CoA ligase (hexadecanoate transport via vectoral Co-A coupling) | ATP [cytosol] + CoA [cytosol] + H+ [periplasm] + Hexadecanoate (n-C16:0) [periplasm] -> AMP [cytosol] + H+ [cytosol] + Palmitoyl-CoA (n-C16:0CoA) [cytosol] + Diphosphate [cytosol] | several | - | WP_068691133.1 | -
Fatty-acid-CoA thioesterase (hexadecanoate) | H2O + Palmitoyl-CoA (n-C16:0CoA) -> CoA + H+ + Hexadecanoate (n-C16:0) | cytosol | 3.1.2.22 | - | -
Fatty-acid-CoA ligase (hexadecenoate transport via vectoral Co-A coupling) | ATP [cytosol] + CoA [cytosol] + H+ [periplasm] + Hexadecenoate (n-C16:1) [periplasm] -> AMP [cytosol] + H+ [cytosol] + Hexadecenoyl-CoA (n-C16:1CoA) [cytosol] + Diphosphate [cytosol] | several | - | WP_068691133.1 | -
Fatty-acid-CoA thioesterase (hexadecenoate) | H2O + Hexadecenoyl-CoA (n-C16:1CoA) -> CoA + H+ + Hexadecenoate (n-C16:1) | cytosol | - | - | -
Fatty-acid-CoA ligase (octadecanoate transport via vectoral Co-A coupling) | ATP [cytosol] + CoA [cytosol] + H+ [periplasm] + Octadecanoate (n-C18:0) [periplasm] -> AMP [cytosol] + H+ [cytosol] + Diphosphate [cytosol] + Stearoyl-CoA (n-C18:0CoA) [cytosol] | several | - | WP_068691133.1 | -
Fatty-acid-CoA thioesterase (octadecanoate) | H2O + Stearoyl-CoA (n-C18:0CoA) -> CoA + H+ + Octadecanoate (n-C18:0) | cytosol | 3.1.2.2 | - | -
Fatty-acid-CoA ligase (octadecenoate transport via vectoral Co-A coupling) | ATP [cytosol] + CoA [cytosol] + H+ [periplasm] + Octadecenoate (n-C18:1) [periplasm] -> AMP [cytosol] + H+ [cytosol] + Octadecenoyl-CoA (n-C18:1CoA) [cytosol] + Diphosphate [cytosol] | several | - | WP_068691133.1 | -
Fatty-acid-CoA ligase (hexanoate transport via vectoral Co-A coupling) | ATP [cytosol] + CoA [cytosol] + H+ [periplasm] + Hexanoate (n-C6:0) [periplasm] -> AMP [cytosol] + H+ [cytosol] + Hexanoyl-CoA (n-C6:0CoA) [cytosol] + Diphosphate [cytosol] | several | - | WP_068691133.1 | -
Fatty-acid-CoA thioesterase (hexanoate) | H2O + Hexanoyl-CoA (n-C6:0CoA) -> CoA + H+ + Hexanoate (n-C6:0) | cytosol | - | - | -
Fatty-acid-CoA ligase (octanoate transport via vectoral Co-A coupling) | ATP [cytosol] + CoA [cytosol] + H+ [periplasm] + Octanoate (n-C8:0) [periplasm] -> AMP [cytosol] + H+ [cytosol] + Octanoyl-CoA (n-C8:0CoA) [cytosol] + Diphosphate [cytosol] | several | - | WP_068691133.1 | -
Fatty-acid-CoA thioesterase (octanoate) | H2O + Octanoyl-CoA (n-C8:0CoA) -> CoA + H+ + Octanoate (n-C8:0) | cytosol | - | - | -
Glucosamine-1-phosphate N-acetyltransferase | Acetyl-CoA + D-Glucosamine 1-phosphate -> N-Acetyl-D-glucosamine 1-phosphate + CoA + H+ | cytosol | 2.3.1.157 | WP_021987568.1 or WP_068692169.1 | -
UDP-N-acetylglucosamine diphosphorylase | N-Acetyl-D-glucosamine 1-phosphate + H+ + UTP -> Diphosphate + UDP-N-acetyl-D-glucosamine | cytosol | 2.7.7.23 | WP_021987568.1 or WP_068692169.1 | -
UDP-N-acetylglucosamine:undecaprenylphosphate N-acetylglucosamine -1-phosphate transferase | UDP-N-acetyl-D-glucosamine + Undecaprenyl phosphate -> UMP + Undecaprenyl diphospho N-acetyl-glucosamine | cytosol | - | WP_004293533.1 or WP_068691067.1 | -
UDP-N-acetylglucosamine 1-carboxyvinyltransferase | Phosphoenolpyruvate + UDP-N-acetyl-D-glucosamine -> Phosphate + UDP-N-acetyl-3-O-(1-carboxyvinyl)-D-glucosamine | cytosol | 2.5.1.7 | WP_068691723.1 | -
UDP-N-acetylenolpyruvoylglucosamine reductase | H+ + NADPH + UDP-N-acetyl-3-O-(1-carboxyvinyl)-D-glucosamine -> NADP+ + UDP-N-acetylmuramate | cytosol | 1.3.1.98 | WP_021988129.1 | -
UDP-N-acetylmuramoyl-L-alanine synthetase | L-Alanine + ATP + UDP-N-acetylmuramate -> ADP + H+ + Phosphate + UDP-N-acetylmuramoyl-L-alanine | cytosol | 6.3.2.8 | WP_021986852.1 or WP_068688290.1 | -
UDP-N-acetylmuramoyl-L-alanyl-D-glutamate synthetase | ATP + D-Glutamate + UDP-N-acetylmuramoyl-L-alanine -> ADP + H+ + Phosphate + UDP-N-acetylmuramoyl-L-alanyl-D-glutamate | cytosol | 6.3.2.9 | WP_068688286.1 | -
UDP-N-acetylmuramoyl-L-alanyl-D-glutamyl-meso-2,6-diaminopimelate synthetase | Meso-2,6-Diaminoheptanedioate + ATP + UDP-N-acetylmuramoyl-L-alanyl-D-glutamate -> ADP + H+ + Phosphate + UDP-N-acetylmuramoyl-L-alanyl-D-gamma-glutamyl-meso-2,6-diaminopimelate | cytosol | 6.3.2.13 | WP_068688284.1 | -
Glucose-1-phosphate thymidylyltransferase | DTTP + D-Glucose 1-phosphate + H+ -> DTDPglucose + Diphosphate | cytosol | 2.7.7.24 | WP_068689799.1 | -
DTDPglucose 4,6-dehydratase | DTDPglucose -> DTDP-4-dehydro-6-deoxy-D-glucose + H2O | cytosol | 4.2.1.46 | WP_068689794.1 or WP_068690869.1 or WP_068691734.1 | -
DTDP-4-dehydrorhamnose 3,5-epimerase | DTDP-4-dehydro-6-deoxy-D-glucose -> DTDP-4-dehydro-6-deoxy-L-mannose | cytosol | 5.1.3.13 | WP_068689797.1 | -
DTDP-4-dehydrorhamnose reductase | DTDP-4-dehydro-6-deoxy-L-mannose + H+ + NADPH -> DTDP-L-rhamnose + NADP+ | cytosol | 1.1.1.133 | WP_021986494.1 | -
UTP-glucose-1-phosphate uridylyltransferase (irreversible) | D-Glucose 1-phosphate + H+ + UTP -> Diphosphate + UDPglucose | cytosol | 2.7.7.9 | WP_021988002.1 | -
UDPglucose 6-dehydrogenase | H2O + 2 NAD+ + UDPglucose -> 3 H+ + 2 NADH + UDP-D-glucuronate | cytosol | 1.1.1.22 | WP_068688526.1 | -
Glutamine-fructose-6-phosphate transaminase | D-Fructose 6-phosphate + L-Glutamine -> D-Glucosamine 6-phosphate + L-Glutamate | cytosol | 2.6.1.16 | WP_021987050.1 | -
Phosphoglucosamine mutase | D-Glucosamine 1-phosphate <-> D-Glucosamine 6-phosphate | cytosol | 5.4.2.10 | - | -
Glutamate racemase | D-Glutamate <-> L-Glutamate | cytosol | 5.1.1.3 | WP_021988052.1 | -
Undecaprenyl-diphosphatase | H2O + Undecaprenyl diphosphate -> H+ + Phosphate + Undecaprenyl phosphate | cytosol | - | WP_021986877.1 | -
Undecaprenyl-diphosphatase (periplasm) | H2O + Undecaprenyl diphosphate -> H+ + Phosphate + Undecaprenyl phosphate | periplasm | - | WP_021986877.1 | -
UDPgalactopyranose mutase | UDPgalactose -> UDP-D-galacto-1,4-furanose | cytosol | 5.4.99.9 | WP_068688577.1 | -
GDP-mannose phyrophosphatase | GDP-D-mannose + H2O -> GMP + 2 H+ + D-Mannose 1-phosphate | cytosol | 3.6.1.21 | - | -
Mannose-1-phosphate guanylyltransferase (GDP) | GDP + H+ + D-Mannose 1-phosphate -> GDP-D-mannose + Phosphate | cytosol | 2.7.7.22 | WP_068689676.1 or WP_068691955.1 or WP_068692169.1 | -

Genes: WP_021988746.1, WP_068692114.1, WP_021987885.1, WP_068691649.1, WP_068692239.1, WP_068689998.1, WP_004293533.1, WP_068691067.1, WP_021988114.1, WP_068689777.1, WP_021987162.1, WP_021988657.1, WP_068690399.1, WP_068691133.1, WP_021987568.1, WP_068692169.1, WP_068689799.1, WP_021988002.1, WP_021987050.1, WP_021988052.1, WP_068689676.1, WP_068691955.1, WP_021986543.1, WP_068689797.1, WP_021986494.1, WP_068689794.1, WP_068690869.1, WP_068691734.1, WP_068688284.1, WP_068691723.1, WP_068688288.1, WP_068688286.1, WP_021986852.1, WP_068688290.1, WP_021988129.1, WP_021986877.1, WP_068688577.1, WP_068688526.1, WP_068690795.1